guanosine ribonucleotides de novo biosynthesis in Gemmata massiliana
Subsystem of Gemmata_massiliana (AuReMe/HoloInteract), a genome-scale metabolic model of Gemmata massiliana. It holds 4 reactions and 4 genes.

1. nucleoside-diphosphate kinase
   ATP + GDP => ADP + GTP  (cytosol)
   Genes: SOIL9_RS41260

2. IMP dehydrogenase
   IMP + H2O + NAD+ <=> XMP + NADH + H+  (cytosol)
   Genes: SOIL9_RS05930

3. glutamine-hydrolyzing GMP synthase
   XMP + H2O + L-glutamine + ATP => 2 H+ + L-glutamate + GMP + diphosphate + AMP  (cytosol)
   Genes: SOIL9_RS34355

4. guanylate kinase
   ATP + GMP <=> ADP + GDP  (cytosol)
   Genes: SOIL9_RS05120